CLasA4_M15 (cristalzucsd/Liberibacter): Glutamate Metabolism
Organism: an organism or community that the file does not name
13 reactions and 21 genes.

1. Glutathione oxidoreductase, EC 1.8.1.7
   NADPH + H+ + Oxidized glutathione → NADP+ + 2 Reduced glutathione  (cytosol)
   Genes: (VBICanLib130745_0569) or (VBICanLib130745_1002) or (VBICanLib130745_1004)

2. Glutathione synthetase, EC 6.3.2.3
   ATP + Glycine + Gamma-L-Glutamyl-L-cysteine → H+ + ADP + Phosphate + Reduced glutathione  (cytosol)
   Genes: VBICanLib130745_0549

3. UDP-N-acetylmuramoyl-L-alanyl-D-glutamate synthetase, EC 6.3.2.9
   ATP + D-Glutamate + UDP-N-acetylmuramoyl-L-alanine → H+ + ADP + Phosphate + UDP-N-acetylmuramoyl-L-alanyl-D-glutamate  (cytosol)
   Genes: (VBICanLib130745_1047) or (VBICanLib130745_1050) or (VBICanLib130745_1052) or (VBICanLib130745_1053)

4. 4-aminobutyrate transaminase, EC 2.6.1.19
   2-Oxoglutarate + 4-Aminobutanoate ⇌ L-Glutamate + Succinic semialdehyde  (cytosol)
   Genes: VBICanLib130745_0345

5. Aspartate transaminase, EC 2.6.1.1
   2-Oxoglutarate + L-Aspartate ⇌ L-Glutamate + Oxaloacetate  (cytosol)
   Genes: VBICanLib130745_0646

6. Glutamine synthetase, EC 6.3.1.2
   ATP + L-Glutamate + Ammonium → H+ + ADP + Phosphate + L-Glutamine  (cytosol)
   Genes: ((VBICanLib130745_1063) and (VBICanLib130745_1064) and (VBICanLib130745_0058)) or (VBICanLib130745_0653)

7. Glutamine-fructose-6-phosphate transaminase, EC 2.6.1.16
   L-Glutamine + D-Fructose 6-phosphate → L-Glutamate + D-Glucosamine 6-phosphate  (cytosol)
   Genes: VBICanLib130745_0879

8. Glutamate dehydrogenase (NADP), EC 1.4.1.13, 1.4.1.3, 1.4.1.4
   NADP+ + H2O + L-Glutamate ⇌ NADPH + H+ + 2-Oxoglutarate + Ammonium  (cytosol)

9. Glutamate synthase (NADPH), EC 1.4.1.13
   NADPH + H+ + 2-Oxoglutarate + L-Glutamine → NADP+ + 2 L-Glutamate  (cytosol)
   Genes: VBICanLib130745_0178

10. Glutamyl-tRNA synthetase, EC 6.1.1, 6.1.1.17, 6.1.1.24
   ATP + L-Glutamate + TRNA (Glu) → AMP + Diphosphate + L-Glutamyl-tRNA(Glu)  (cytosol)
   Genes: VBICanLib130745_1068

11. Glutamyl-tRNA(Gln) amidotransferase, EC 6.3.5.7
   ATP + H2O + L-Glutamine + L-Glutamyl-tRNA(Gln) → H+ + ADP + Phosphate + L-Glutamate + L-Glutaminyl-tRNA(Gln)  (cytosol)
   Genes: VBICanLib130745_0920 and VBICanLib130745_0922 and VBICanLib130745_0921

12. Glutaminase, EC 1.4.1.13, 1.4.7.1, 3.5.1.2
   H2O + L-Glutamine → L-Glutamate + Ammonium  (cytosol)
   Genes: VBICanLib130745_1051

13. Succinate-semialdehyde dehydrogenase (NADP), EC 1.2.1.16, 1.2.1.79
   NADP+ + H2O + Succinic semialdehyde ⇌ NADPH + 2 H+ + Succinate  (cytosol)